One subsystem of 31800 (SBRG/Pseudomonas_putida_GEMs), a genome-scale metabolic model of an organism or community that the file does not name: 77 reactions and 104 genes.
The model file names no subsystems; reactions are grouped by the subsystem or pathway that their identifiers have in BiGG, VMH, KEGG or MetaCyc, so a group may be only a fragment of its pathway.

1. arabinose 5 phosphate isomerase, EC 5.3.1.13
   D-Ribulose 5-phosphate ⇌ D-Arabinose 5-phosphate  (cytosol)
   Genes: PP_0957

2. adenosine hydrolase, EC 3.2.2.8
   Adenosine + H2O → Adenine + D-Ribose  (cytosol)
   Genes: Nuh [PP_2460]

3. alcohol dehydrogenase glycerol, EC 1.1.1.1
   D-Glyceraldehyde + H+ + NADH ⇌ Glycerol + NAD+  (cytosol)
   Genes: PP_0545 or PP_1616

4. glycerol kinase, EC 2.7.1.30
   ATP + Glycerol → ADP + Glycerol 3-phosphate + H+  (cytosol)
   Genes: 31800_00547 or 12633_04352

5. glycerol 3 phosphate dehydrogenase NADP, EC 1.1.1.94
   Glycerol 3-phosphate + NADP+ ⇌ Dihydroxyacetone phosphate + H+ + NADPH  (cytosol)
   Genes: PP_4169

6. Tagatose-bisphosphate aldolase, EC 4.1.2.40
   D-Tagatose 1,6-biphosphate ⇌ Dihydroxyacetone phosphate + Glyceraldehyde 3-phosphate  (cytosol)
   Genes: None [STM3257] and None [STM3253]

7. L-fuculose 1-phosphate aldolase, EC 4.1.2.17
   L-Fuculose 1-phosphate ⇌ Dihydroxyacetone phosphate + L-Lactaldehyde  (cytosol)
   Genes: ygbL [b2738] or fucA [b2800]

8. lactaldehyde dehydrogenase, EC 1.2.1.21
   H2O + L-Lactaldehyde + NAD+ → 2 H+ + L-Lactate + NADH  (cytosol)
   Genes: PP_0545 or 31800_02092

9. Glycerol-3-phosphatase, EC 3.1.3.2, 3.1.3.21
   Glycerol 3-phosphate + H2O → Glycerol + Phosphate  (cytosol)
   Genes: ybiV [b0822] or umpH [b0675]

10. aldehyde dehydrogenase phenylacetaldehyde NAD, EC 1.2.1.39
   H2O + NAD+ + Phenylacetaldehyde → 2 H+ + NADH + Phenylacetic acid  (cytosol)
   Genes: PP_2680 or 31800_02245 or 31800_03270 or 31800_04880 or 12633_02959

11. aldehyde dehydrogenase propanal NADP
   H2O + NADP+ + Propanal → 2 H+ + NADPH + Propionate (n-C3:0)  (cytosol)

12. aldehyde dehydrogenase butanal NAD
   Butanal + H2O + NAD+ → Butyrate (n-C4:0) + 2 H+ + NADH  (cytosol)

13. Acetyl-CoA:butyrate-CoA transferase, EC 2.8.3.8
   Acetyl-CoA + Butyrate (n-C4:0) → Acetate + Butanoyl-CoA  (cytosol)
   Genes: atoA [b2222] and atoD [b2221]

14. Arginine Deiminase, EC 3.5.3.6
   L-Arginine + H2O → L-Citrulline + Ammonium  (cytosol)
   Genes: PP_1001

15. Cytidine hydrolase, EC 3.2.2.8
   Cytidine + H2O → Cytosine + D-Ribose  (cytosol)
   Genes: Nuh [PP_2460]

16. fructose 1 phosphate kinase, EC 2.7.1.56
   ATP + D-Fructose 1-phosphate → ADP + D-Fructose 1,6-bisphosphate + H+  (cytosol)
   Genes: PP_0794

17. glycerol 2 phosphate phosphatase, EC 3.1.3.19
   Glycerol 2-phosphate + H2O → Glycerol + Phosphate  (cytosol)
   Genes: PP_0838

18. gamma glutamyl gamma aminobutyric acid hydrolase, EC 3.5.1.94
   Gamma-glutamyl-gamma aminobutyric acid + H2O → 4-Aminobutanoate + L-Glutamate  (cytosol)
   Genes: PP_2179 or PP_1842

19. gamma glutamyl putrescine synthase, EC 6.3.1.11
   ATP + L-Glutamate + Putrescine → ADP + Gamma-glutamyl-putrescine + H+ + Phosphate  (cytosol)
   Genes: PP_4399 or PP_4547 or PP_5183 or PP_5184 or 31800_02651

20. gamma glutamyl putrescine oxidase
   Gamma-glutamyl-putrescine + H2O + O2 → Gamma-glutamyl-gamma-butyraldehyde + Hydrogen peroxide + Ammonium  (cytosol)
   Genes: 12633_05391 or 12633_03484

21. gluconokinase, EC 2.7.1.12
   ATP + D-Gluconate → 6-Phospho-D-gluconate + ADP + H+  (cytosol)
   Genes: gnuK [PP_3416]

22. hydroxypyruvate isomerase, EC 5.3.1.22
   Hydroxypyruvate ⇌ 2-Hydroxy-3-oxopropanoate  (cytosol)
   Genes: PP_4298

23. mannose 6 phosphate isomerase, EC 5.3.1.8
   D-Mannose 6-phosphate ⇌ D-Fructose 6-phosphate  (cytosol)
   Genes: PP_1277

24. Allulose 6-phosphate epimerase, EC 5.1.3, 5.1.3.-
   Allulose 6-phosphate ⇌ D-Fructose 6-phosphate  (cytosol)
   Genes: alsE [b4085]

25. Mannitol-1-phosphate 5-dehydrogenase, EC 1.1.1.17
   D-Mannitol 1-phosphate + NAD+ ⇌ D-Fructose 6-phosphate + H+ + NADH  (cytosol)
   Genes: mtlD [b3600]

26. Sorbitol-6-phosphate dehydrogenase, EC 1.1.1.140
   NAD+ + D-Sorbitol 6-phosphate ⇌ D-Fructose 6-phosphate + H+ + NADH  (cytosol)
   Genes: srlD [b2705]

27. 3 Methylbutanoyl CoA acceptor 2 3 oxidoreductase, EC 1.3.99.10
   FAD + Isovaleryl-CoA → 3-Methylbut-2-enoyl-CoA + FADH2  (cytosol)
   Genes: PP_4064

28. Phosphoglycolate phosphatase, EC 3.1.3.18
   2-Phosphoglycolate + H2O → Glycolate + Phosphate  (cytosol)
   Genes: PP_0416 or PP_1764

29. Phosphate acetyltransferase, EC 2.3.1.222, 2.3.1.8
   Phosphate + Propanoyl-CoA → CoA + Propanoyl phosphate  (cytosol)
   Genes: PP_0774

30. ribose 1 phosphokinase
   ATP + Alpha-D-Ribose 1-phosphate → ADP + H+ + D-Ribose 1,5-bisphosphate  (cytosol)

31. ribose 1 5 bisphosphokinase, EC 2.7.4.23
   ATP + D-Ribose 1,5-bisphosphate → ADP + 5-Phospho-alpha-D-ribose 1-diphosphate  (cytosol)
   Genes: 31800_01437

32. Taurine dioxygenase, EC 1.14.11.17
   2-Oxoglutarate + O2 + Taurine → Aminoacetaldehyde + CO2 + H+ + Sulfite + Succinate  (cytosol)
   Genes: PP_0230

33. methylisocitrate lyase, EC 4.1.3.30
   Methylisocitrate ⇌ Pyruvate + Succinate  (cytosol)
   Genes: PP_2334

34. Propanoyl CoA succinate CoA transferase, EC 2.8.3.1
   Propanoyl-CoA + Succinate → Propionate (n-C3:0) + Succinyl-CoA  (cytosol)
   Genes: PP_0154

35. UDPglucose 4 epimerase, EC 5.1.3.2
   UDPglucose ⇌ UDPgalactose  (cytosol)
   Genes: PP_0551 or PP_1803

36. UDPglucose--hexose-1-phosphate uridylyltransferase, EC 2.7.7.12
   Alpha-D-Galactose 1-phosphate + UDPglucose ⇌ D-Glucose 1-phosphate + UDPgalactose  (cytosol)
   Genes: galT [b0758]

37. phosphoglucomutase, EC 5.4.2.2
   D-Glucose 1-phosphate ⇌ D-Glucose 6-phosphate  (cytosol)
   Genes: PP_3578 or 31800_00024

38. Uridine hydrolase, EC 3.2.2.8
   H2O + Uridine → D-Ribose + Uracil  (cytosol)
   Genes: Nuh [PP_2460]

39. acyl CoA dehydrogenase pentanoyl CoA, EC 1.3.99.2
   FAD + Pentanoyl-CoA ⇌ FADH2 + Pent-2-enoyl-CoA  (cytosol)
   Genes: PP_1893 or PP_2216

40. Endopolygalacturonase  extracellular
   H2O + Pectin → D-Galacturonate  (extracellular space)
   Genes: PGU1 [YJR153W] Closed in the default model.

41. D Tagatose 1 phosphate kinase
   ATP + D-Tagatose-1-phosphate → ADP + H+ + D-Tagatose 1,6-biphosphate  (cytosol)
   Genes: PfkB [STM1326] or None [STM3254]

42. Tricarballylate oxidase
   Ubiquinone-8 + Tricarballylate → Cis-Aconitate + Ubiquinol-8  (cytosol)
   Genes: CitB [STM0690] and None [STM0691]

43. Propane-1,2-diol:NADP+ 1-oxidoreductase, EC 1.1.1
   H+ + D-Lactaldehyde + NADPH → (R)-Propane-1,2-diol + NADP+  (cytosol)
   Genes: yahK [b0325]

44. N-Acetylneuraminate lyase, EC 4.1.3.3
   N-Acetylneuraminate → N-Acetyl-D-mannosamine + Pyruvate  (cytosol)
   Genes: nanA [b3225]

45. N-acetyl-D-mannosamine kinase, EC 2.7.1.60
   N-Acetyl-D-mannosamine + ATP → N-Acetyl-D-mannosamine 6-phosphate + ADP + H+  (cytosol)
   Genes: nanK [b3222]

46. N-acetylmannosamine 6-phosphate epimerase, EC 5.1.3.9
   N-Acetyl-D-mannosamine 6-phosphate ⇌ N-Acetyl-D-glucosamine 6-phosphate  (cytosol)
   Genes: nanE [b3223]

47. N-acetylglucosamine-6-phosphate deacetylase, EC 3.5.1.25
   N-Acetyl-D-glucosamine 6-phosphate + H2O → Acetate + D-Glucosamine 6-phosphate  (cytosol)
   Genes: nagA [b0677]

48. Glucosamine-6-phosphate deaminase, EC 3.5.99.6
   D-Glucosamine 6-phosphate + H2O → D-Fructose 6-phosphate + Ammonium  (cytosol)
   Genes: nagB [b0678]

49. Allose kinase, EC 2.7.1.55
   D-Allose + ATP → ADP + D-Allose 6-phosphate + H+  (cytosol)
   Genes: alsK [b4084]

50. Allose 6-phosphate isomerase, EC 5.3.1.6
   D-Allose 6-phosphate ⇌ Allulose 6-phosphate  (cytosol)
   Genes: rpiB [b4090]

51. L-arabinose isomerase, EC 5.3.1.4, 5.3.1.5
   L-Arabinose ⇌ L-Ribulose  (cytosol)
   Genes: araA [b0062]

52. L-ribulokinase (L-ribulose), EC 2.7.1.16
   ATP + L-Ribulose → ADP + H+ + L-Ribulose 5-phosphate  (cytosol)
   Genes: araB [b0063]

53. L-ribulose-phosphate 4-epimerase, EC 5.1.3.4
   L-Ribulose 5-phosphate ⇌ D-Xylulose 5-phosphate  (cytosol)
   Genes: araD [b0061] or ulaF [b4198] or sgbE [b3583]

54. Dihydroxyacetone phosphotransferase, EC 2.7.1.121
   Dihydroxyacetone + Phosphoenolpyruvate → Dihydroxyacetone phosphate + Pyruvate  (cytosol)
   Genes: dhaK [b1200] and dhaM [b1198] and ptsI [b2416] and ptsH [b2415] and dhaL [b1199]

55. L-fucose isomerase, EC 5.3.1.3
   L-Fucose ⇌ L-fuculose  (cytosol)
   Genes: fucI [b2802]

56. L-fuculokinase, EC 2.7.1.51
   ATP + L-fuculose → ADP + L-Fuculose 1-phosphate + H+  (cytosol)
   Genes: fucK [b2803]

57. Galactokinase, EC 2.7.1.6
   ATP + D-Galactose ⇌ ADP + Alpha-D-Galactose 1-phosphate + H+  (cytosol)
   Genes: galK [b0757]

58. Galactitol-1-phosphate dehydrogenase, EC 1.1.1.251, 1.1.1.
   Galactitol 1-phosphate + NAD+ ⇌ H+ + NADH + D-Tagatose 6-phosphate  (cytosol)
   Genes: gatD [b2091]

59. Phosphofructokinase, EC 2.7.1.11, 2.7.1.144, 2.7.1.56
   ATP + D-Tagatose 6-phosphate → ADP + H+ + D-Tagatose 1,6-biphosphate  (cytosol)
   Genes: pfkA [b3916]

60. Lyxose isomerase, EC 5.3.1.-
   L-Lyxose → L-Xylulose  (cytosol)
   Genes: rhaA [b3903]

61. L-xylulokinase, EC 2.7.1.53
   ATP + L-Xylulose → ADP + H+ + L-Xylulose 5-phosphate  (cytosol)
   Genes: araB [b0063] or lyxK [b3580]

62. L-xylulose 5-phosphate 3-epimerase, EC 5.-.-.-, 5.1.3.22
   L-Xylulose 5-phosphate → L-Ribulose 5-phosphate  (cytosol)
   Genes: ulaE [b4197] or sgbU [b3582]

63. Malate decarboxylating oxidoreductase (decarboxylating), EC 1.1.1.83
   D-Malate + NAD+ → CO2 + NADH + Pyruvate  (cytosol)
   Genes: dmlA [b1800]

64. 1-O-Methyl-Beta-D-glucuronidase
   H2O + 1-O-methyl-Beta-D-glucuronate → D-Glucuronate + Methanol  (cytosol)
   Genes: uidA [b1617]

65. L(+)-tartrate dehydratase, EC 4.2.1.32
   L-tartrate → H2O + Oxaloacetate  (cytosol)
   Genes: ttdB [b3062] and ttdA [b3061]

66. 2 methylcitrate synthase, EC 4.1.3.31
   H2O + Oxaloacetate + Propanoyl-CoA → 2-Methylcitrate + CoA + H+  (cytosol)
   Genes: PP_2335

67. 2 methylcitrate dehydratase, EC 4.2.1.79
   2-Methylcitrate → Cis-2-Methylaconitate + H2O  (cytosol)
   Genes: prpD [PP_2338]

68. 2 methylisocitrate dehydratase, EC 4.2.1.99
   Cis-2-Methylaconitate + H2O ⇌ Methylisocitrate  (cytosol)
   Genes: PP_2336

69. 3-(3-hydroxy-phenyl)propionate hydroxylase, EC 1.14.13.127
   3-(3-hydroxy-phenyl)propionate + H+ + NADH + O2 → 3-(2,3-Dihydroxyphenyl)propanoate + H2O + NAD+  (cytosol)
   Genes: 31800_03252

70. L-rhamnonate dehydratase
   L-rhamnonate → H2O + 2-dehydro-3-deoxy-L-rhamnonate  (cytosol)
   Genes: 31800_03722

71. 2-hydroxy-6-ketonona-2,4-dienedioic acid hydrolase, EC 3.7.1.14
   H2O + 2-Hydroxy-6-oxonona-2,4-diene-1,9-dioate → H+ + 2-Oxopent-4-enoate + Succinate  (cytosol)
   Genes: 12633_02653

72. 2 oxopent 4 enoate hydratase, EC 4.2.1.80
   H2O + 2-Oxopent-4-enoate → 4-Hydroxy-2-oxopentanoate  (cytosol)
   Genes: pWW0_094

73. 4 hydroxy 2 oxopentanoate aldolase, EC 4.1.2, 4.1.2.n4, 4.1.3.39
   4-Hydroxy-2-oxopentanoate → Acetaldehyde + Pyruvate  (cytosol)
   Genes: pWW0_092 or 31800_00783 or 31800_03243

74. aldehyde dehydrogenase acetaldehyde NAD, EC 1.2.1.3
   Acetaldehyde + H2O + NAD+ → Acetate + 2 H+ + NADH  (cytosol)
   Genes: PP_0545

75. Hydroxypyruvate reductase (NADH), EC 1.1.1.26, 1.1.1.29, 1.1.1.81
   H+ + Hydroxypyruvate + NADH → (R)-Glycerate + NAD+  (cytosol)
   Genes: 12633_03890

76. phosphopentomutase, EC 5.4.2.7
   Alpha-D-Ribose 1-phosphate ⇌ Alpha-D-Ribose 5-phosphate  (cytosol)
   Genes: cpsG [PP_1777] or algC [PP_5288]

77. galactarate dehydratase, EC 4.2.1.42
   D-Galactarate → 5-Dehydro-4-deoxy-D-glucarate + H2O  (cytosol)
   Genes: garD [PP_3601] or 12633_02375 or 12633_02716 or 12633_03130

Genes: PP_0957, Nuh, PP_0545, PP_1616, PP_2680, 31800_02245, 31800_03270, 31800_04880, 12633_02959, PP_1001, PP_0794, PP_0838, PP_4169, PP_2179, PP_1842, 12633_05391, 12633_03484, PP_4399, PP_4547, PP_5183, PP_5184, 31800_02651, 31800_00547, 12633_04352, gnuK, pWW0_092, 31800_00783, 31800_03243, PP_4298, 31800_02092, PP_1277, PP_4064, prpD, PP_2334, PP_2335, PP_2336, pWW0_094, PP_0416, PP_1764, PP_3578, 31800_00024, PP_0154, PP_0774, 31800_01437, PP_0230, PP_0551, PP_1803, PP_1893, PP_2216, PGU1, PfkB, None, CitB, yahK, nagA, nanE, nanA, nanK, alsK, rpiB, alsE, araA, araB, atoA, atoD, dhaK, dhaM, ptsI, ptsH, dhaL, fucI, fucK, ygbL, fucA, galK, galT, gatD, pfkA, nagB, ybiV, umpH, rhaA, lyxK, ulaE, sgbU, araD, ulaF, sgbE, dmlA, uidA, mtlD, srlD, ttdB, ttdA, 31800_03252, 31800_03722, 12633_02653, 12633_03890, cpsG, algC, garD, 12633_02375, 12633_02716, 12633_03130

Subsystem: Alternate Carbon Metabolism